Nucleotide salvage pathway in Escherichia coli M863
Subsystem of AGORA2 Escherichia coli M863, a genome-scale metabolic model of Escherichia coli M863, version 2.01. It holds 4 reactions and 6 genes.

reaction | equation | compartment | EC | gene rule | PMID
Adenine Phosphoribosyltransferase | Adenine + 5-Phospho-alpha-D-ribose 1-diphosphate => AMP + Diphosphate | cytosol | 2.4.2.7, 2.4.2.8 | WP_000127356.1 or ERJG_RS06765 | -
Guanine Phosphoribosyltransferase | Guanine + 5-Phospho-alpha-D-ribose 1-diphosphate => GMP + Diphosphate | cytosol | 2.4.2.22, 2.4.2.7, 2.4.2.8 | ERJG_RS05755 or ERJG_RS07760 | -
Hypoxanthine Phosphoribosyltransferase (Hypoxanthine) | Hypoxanthine + 5-Phospho-alpha-D-ribose 1-diphosphate => IMP + Diphosphate | cytosol | 2.4.2.8 | ERJG_RS05755 | -
uracil phosphoribosyltransferase | 5-Phospho-alpha-D-ribose 1-diphosphate + uracil => Diphosphate + UMP | cytosol | 2.4.2.9 | unknown gene and (WP_001295473.1 or ERJG_RS19120) | -